AGORA2 Streptococcus lutetiensis 033: Purine synthesis
Organism: Streptococcus lutetiensis 033
11 reactions and 10 genes.

1. adenylsuccinate lyase, EC 4.3.2.2
   N6-(1,2-Dicarboxyethyl)-AMP <=> AMP + Fumarate  (cytosol)
   Genes: g.206799.CDS.259 or g.206799.CDS.259
   Rhea 16856; KEGG R01083; MetaNetX MNXR95493

2. adenylosuccinate lyase, EC 4.3.2.2
   (S)-2-[5-Amino-1-(5-phospho-D-ribosyl)imidazole-4-carboxamido]succinate <=> 5-Amino-1-(5-Phospho-D-ribosyl)imidazole-4-carboxamide + Fumarate  (cytosol)
   Genes: g.206799.CDS.259 or g.206799.CDS.259
   MetaNetX MNXR95494

3. Phosphoribosylaminoimidazolecarboxamide Formyltransferase, EC 2.1.2.3
   10-Formyltetrahydrofolate + 5-Amino-1-(5-Phospho-D-ribosyl)imidazole-4-carboxamide <=> 5-Formamido-1-(5-phospho-D-ribosyl)imidazole-4-carboxamide + 5,6,7,8-Tetrahydrofolate  (cytosol)
   Genes: g.206799.CDS.144 and g.206799.CDS.144
   Rhea 22195; KEGG R04560; MetaNetX MNXR95639

4. IMP Cyclohydrolase, EC 2.1.2.3, 3.5.4.10
   H2O + IMP <=> 5-Formamido-1-(5-phospho-D-ribosyl)imidazole-4-carboxamide  (cytosol)
   Genes: g.206799.CDS.144 and g.206799.CDS.144
   Rhea 18448; KEGG R01127; MetaNetX MNXR100783

5. Glutamine Phosphoribosyldiphosphate Amidotransferase, EC 2.4.2.14
   L-glutamine + H2O + 5-Phospho-alpha-D-ribose 1-diphosphate => L-glutamate + Diphosphate + 5-Phospho-beta-D-ribosylamine  (cytosol)
   Genes: g.206799.CDS.519
   Rhea 14908; KEGG R01072; MetaNetX MNXR100287

6. phosphoribosylglycinamide synthetase, EC 6.3.4.13
   ATP + Glycine + 5-Phospho-beta-D-ribosylamine => ADP + N1-(5-Phospho-D-ribosyl)glycinamide + H+ + phosphate  (cytosol)
   Genes: g.206799.CDS.687
   MetaNetX MNXR69784

7. phosphoribosylglycinamide formyltransferase, irreversible, EC 2.1.2.2
   10-Formyltetrahydrofolate + N1-(5-Phospho-D-ribosyl)glycinamide => N2-Formyl-N1-(5-phospho-D-ribosyl)glycinamide + H+ + 5,6,7,8-Tetrahydrofolate  (cytosol)
   Genes: g.206799.CDS.432 or g.206799.CDS.432
   MetaNetX MNXR2551

8. Phosphoribosylformylglycinamidine Synthase, EC 6.3.5.3
   ATP + N2-Formyl-N1-(5-phospho-D-ribosyl)glycinamide + L-glutamine + H2O => ADP + 2-(Formamido)-N1-(5-phospho-D-ribosyl)acetamidine + L-glutamate + H+ + phosphate  (cytosol)
   Genes: g.206799.CDS.691 and g.206799.CDS.691 and unknown gene
   MetaNetX MNXR103165

9. phosphoribosylaminoimidazole synthase, EC 6.3.3.1
   ATP + 2-(Formamido)-N1-(5-phospho-D-ribosyl)acetamidine => ADP + 5-amino-1-(5-phospho-D-ribosyl)imidazole + 2 H+ + phosphate  (cytosol)
   Genes: g.206799.CDS.861 or g.206799.CDS.861
   MetaNetX MNXR103157

10. Phosphoribosylaminoimidazole carboxylase, EC 4.1.1.21
   5-amino-1-(5-phospho-D-ribosyl)imidazole + ATP + Bicarbonate => 5-amino-1-(5-phospho-D-ribosyl)imidazole-4-carboxylate + ADP + H+ + phosphate  (cytosol)
   Genes: g.206799.CDS.777 and g.206799.CDS.849
   MetaNetX MNXR79878

11. phosphoribosylaminoimidazolesuccinocarboxamide synthase, EC 6.3.2.6
   5-amino-1-(5-phospho-D-ribosyl)imidazole-4-carboxylate + L-aspartate + ATP => (S)-2-[5-Amino-1-(5-phospho-D-ribosyl)imidazole-4-carboxamido]succinate + ADP + H+ + phosphate  (cytosol)
   Genes: g.206799.CDS.772 or g.206799.CDS.861
   MetaNetX MNXR103158

Genes: g.206799.CDS.259, g.206799.CDS.144, g.206799.CDS.777, g.206799.CDS.849, g.206799.CDS.432, g.206799.CDS.519, g.206799.CDS.687, g.206799.CDS.861, g.206799.CDS.772, g.206799.CDS.691